# Cardiolipin Biosynthesis CL(10:0/16:1(11Z)/18:1(11Z)/20:1(11Z)) (SMP0004588, PW005386)

Organism: Saccharomyces cerevisiae
Category: Metabolite Pathway / Metabolic

## Summary
The biosynthesis of cardiolipin (CL) begins in the endoplasmic reticulum. Glycerone phosphate interacts with an NADPH resulting in the release of NADP and glycerol 3-phosphate. Glycerol 3-phosphate reacts with glycerol-3-phosphate O-acyltransferase resulting in the release of 1-acyl-sn-glycerol 3-phosphate (lysophosphatidic acid or LysoPA). The resulting compound reacts with an acyl-CoA via lysophosphatidate acyltransferase, resulting in the release of a phosphatidic acid (PA or 1,2-diacyl-sn-glycerol 3-phosphate). Phosphatidic acid is transported to the mitochondrial outer membrane. Once in, it gets transported into the mitochondrial inner membrane. The phosphatidic acid reacts with cytidine triphosphate through a phosphatidate cytidyltransferase resulting in the release of a CDP-diacylglycerol (CDP-DG). The resulting compound reacts with a glycerol 3-phosphate through a CDP-diacylglycerol-glycerol-3-phosphate 3-phosphatidyltransferase resulting in the release of cytidine monophosphate and phosphatidylglycerophosphate (PGP). PGP reacts with phosphatidylglycerophosphatase GEP4 resulting in the release of phosphatidylglycerol (PG). PG reacts with a CDP-DG through a cardiolipin synthase resulting in the release of CL and cytidine monophosphate. Cardiolipin remodelling begins with the removal of an acyl chain to form 1-monolysocardiolipin (1-MLCL) via the lipase Cld1p. This is followed by the enzyme Taz1p transferring an acyl chain from a phospholipid (e.g. phosphatidylcholine) to reform cardiolipin.

## Proteins
Glycerol-3-phosphate O-acyltransferase 2 (GPT2, P36148); Glycerol-3-phosphate O-acyltransferase 1 (SCT1, P32784); acyl-CoA:lyso-phospholipid acyltransferase (ALE1, Q08548); Probable 1-acyl-sn-glycerol-3-phosphate acyltransferase (SLC1, P33333); Lipase 4 (TGL4, P36165); Lysophosphatidic acid:oleoyl-CoA acyltransferase 1 (LOA1, Q06508); Lipase 5 (TGL5, Q12043); CDP-diacylglycerol--glycerol-3-phosphate 3-phosphatidyltransferase (PGS1, P25578); Phosphatidate cytidylyltransferase, mitochondrial (TAM41, P53230); Phosphatidylglycerophosphatase GEP4, mitochondrial (GEP4, P38812); Protein UPS1, mitochondrial (UPS1, Q05776); Mitochondrial distribution and morphology protein 34 (MDM34, P53083); Phosphatidate cytidylyltransferase (CDS1, P38221); Mitochondrial distribution and morphology protein 35 (MDM35, O60200); Maintenance of mitochondrial morphology protein 1 (MMM1, P41800); Mitochondrial distribution and morphology protein 10 (MDM10, P18409); Mitochondrial distribution and morphology protein 12 (MDM12, Q92328); Cardiolipin synthase (CMP-forming) (CRD1, Q07560); lipase Cldp1 (CENPK1137D_3078, N1P9W4); transacylase Taz1p (CENPK1137D_1833, N1NWI7)

## Metabolites
(2E)-Hexadecenoyl-CoA; 1-MLCL(0:0/16:0/16:0/16:0); 1-palmitoylglycerol 3-phosphate; 2-MLCL(16:0/16:0/16:0/0:0); CDP-DG(10:0/16:1(11Z)); CDP-DG(18:1(11Z)/20:1(11Z)); CL(10:0/16:1(11Z)/18:1(11Z)/20:1(11Z)); Coenzyme A; Cytidine monophosphate; Cytidine triphosphate; Glycerol 3-phosphate; Glycerone phosphate; Hydrogen Ion; NADP; NADPH; PA(10:0/16:1(11Z)); PG(16:0/16:0); PGP(16:0/16:0); Palmityl-CoA; Phosphate; Pyrophosphate; Water

## Reactions
1. Hydrogen Ion + Glycerone phosphate + NADPH => NADP + Glycerol 3-phosphate
2. (2E)-Hexadecenoyl-CoA + Glycerol 3-phosphate => Coenzyme A + 1-palmitoylglycerol 3-phosphate; catalysed by Glycerol-3-phosphate O-acyltransferase (GPT2, SCT1)
3. Palmityl-CoA + 1-palmitoylglycerol 3-phosphate => Coenzyme A + PA(10:0/16:1(11Z)); catalysed by oleoyl-CoA: lysophosphatidate acyltransferase (LOA1, ALE1, TGL4, SLC1, TGL5)
4. Transport: PA(10:0/16:1(11Z)) [Endoplasmic Reticulum] => PA(10:0/16:1(11Z)) [Mitochondrial Outer Membrane]; transporter: ERMES COMPLEX (MMM1, MDM12, MDM10, MDM34)
5. Transport: PA(10:0/16:1(11Z)) [Mitochondrial Outer Membrane] => PA(10:0/16:1(11Z)) [Inner Membrane]; transporter: Ups1/Mdm35p heterodimer (UPS1, MDM35)
6. PA(10:0/16:1(11Z)) + Cytidine triphosphate + Hydrogen Ion => Pyrophosphate + CDP-DG(10:0/16:1(11Z)); catalysed by Phosphatidate cytidylyltransferase (CDS1, TAM41); EC 2.7.7.41
7. CDP-DG(10:0/16:1(11Z)) + Glycerol 3-phosphate => Cytidine monophosphate + PGP(16:0/16:0) + Hydrogen Ion; catalysed by CDP-diacylglycerol--glycerol-3-phosphate 3-phosphatidyltransferase (PGS1); EC 2.7.8.5
8. Water + PGP(16:0/16:0) => PG(16:0/16:0) + Phosphate; catalysed by Phosphatidylglycerophosphatase GEP4, mitochondrial (GEP4); EC 3.1.3.27
9. PG(16:0/16:0) + CDP-DG(18:1(11Z)/20:1(11Z)) => Cytidine monophosphate + Hydrogen Ion + CL(10:0/16:1(11Z)/18:1(11Z)/20:1(11Z)); catalysed by Cardiolipin synthase (CMP-forming) (CRD1); EC 2.7.8.41
10. CL(10:0/16:1(11Z)/18:1(11Z)/20:1(11Z)) => CL(10:0/16:1(11Z)/18:1(11Z)/20:1(11Z)) (the change is not specified)
11. CL(10:0/16:1(11Z)/18:1(11Z)/20:1(11Z)) => 1-MLCL(0:0/16:0/16:0/16:0); catalysed by lipase Cldp1 (CENPK1137D_3078)
12. 1-MLCL(0:0/16:0/16:0/16:0) => 2-MLCL(16:0/16:0/16:0/0:0)
13. 2-MLCL(16:0/16:0/16:0/0:0) => 2-MLCL(16:0/16:0/16:0/0:0) (the change is not specified)
14. 2-MLCL(16:0/16:0/16:0/0:0) => CL(10:0/16:1(11Z)/18:1(11Z)/20:1(11Z)); catalysed by transacylase Taz1p (CENPK1137D_1833)

## References
PMID 8196651, PMID 7961476, PMID 15210723, PMID 7476212, PMID 8789261, PMID 9169874, PMID 11544256, PMID 8196765, PMID 24374639, PMID 7608137, PMID 1332308, PMID 8972579, PMID 8203164